PWY-8425 in an organism or community that the file does not name
Subsystem of GCA_029023785.1 (dienerlab/2026_strain_course), a genome-scale metabolic model of an organism or community that the file does not name. It holds 33 reactions and 3 genes.

1. Succinyl-CoA:acetyl-CoA C-acyltransferase, EC 2.3.1.16, 2.3.1.9
   CoA + 3-Oxoadipyl-CoA -> Acetyl-CoA + Succinyl-CoA  (cytosol)
   Genes: CP118955_1_1578

2. Acetyl-CoA:acetyl-CoA C-acetyltransferase, EC 2.3.1.16, 2.3.1.9
   2 Acetyl-CoA <-> CoA + Acetoacetyl-CoA  (cytosol)
   Genes: CP118955_1_1578

3. (R)-3-Hydroxybutanoyl-CoA:NADP+ oxidoreductase, EC 1.1.1.36
   H+ + NADPH + Acetoacetyl-CoA -> NADP + (R)-3-Hydroxybutanoyl-CoA  (cytosol)
   Genes: CP118955_1_1675

4. (3R)-3-Hydroxybutanoyl-CoA hydro-lyase, EC 4.2.1.55
   (R)-3-Hydroxybutanoyl-CoA <-> H2O + Crotonyl-CoA  (cytosol)
   Genes: CP118955_1_1045

5. (S)-3-Hydroxybutanoyl-CoA hydro-lyase, EC 4.2.1.55
   (S)-3-Hydroxybutyryl-CoA <-> H2O + Crotonyl-CoA  (cytosol)
   Genes: CP118955_1_1045

6. rxn03874, EC 4.2.1.55
   H2O + H+ + Crotonyl-CoA <-> 3-Hydroxybutanoyl-CoA  (cytosol)
   Genes: CP118955_1_1045

7. 3-Hydroxybutyryl-CoA-hydratase, EC 4.2.1.55
   H2O + H+ + Crotonyl-CoA <-> 3-Hydroxybutyryl-CoA  (cytosol)
   Genes: CP118955_1_1045

8. (S)-3-Hydroxybutanoyl-CoA:NADP+ oxidoreductase, EC 1.1.1.36
   2 H+ + NADPH + Acetoacetyl-CoA -> NADP + 3-Hydroxybutanoyl-CoA  (cytosol)
   Genes: CP118955_1_1675

9. 3_Hydroxybutyryl_CoA_reductase, EC 1.1.1.36
   NAD + M_3_Hydroxybutyryl_CoA <-> 2 H+ + NADH + Acetoacetyl-CoA  (cytosol)
   Genes: CP118955_1_1675

10. acetyl-CoA:propanoyl-CoA 2-C-acetyltransferase, EC 2.3.1.16, 2.3.1.9
   Acetyl-CoA + Propionyl-CoA <-> CoA + 2-Methylacetoacetyl-CoA  (cytosol)
   Genes: CP118955_1_1578

11. butanoyl-CoA:acetyl-CoA C-butanoyltransferase, EC 2.3.1.16, 2.3.1.9
   Acetyl-CoA + Butyryl-CoA <-> CoA + 3-Oxohexanoyl-CoA  (cytosol)
   Genes: CP118955_1_1578

12. (3R)-3-Hydroxyacyl-CoA:NADP+ oxidoreductase, EC 1.1.1.36
   H+ + NADPH + 3-Oxohexanoyl-CoA <-> NADP + (R)-Hydroxyhexanoyl-CoA  (cytosol)
   Genes: CP118955_1_1675

13. Octanoyl-CoA:acetyl-CoA C-acyltransferase, EC 2.3.1.16, 2.3.1.9
   Acetyl-CoA + Octanoyl-CoA <-> CoA + 3-Oxodecanoyl-CoA  (cytosol)
   Genes: CP118955_1_1578

14. (3R)-3-Hydroxyacyl-CoA:NADP+ oxidoreductase, EC 1.1.1.36
   H+ + NADPH + 3-Oxodecanoyl-CoA <-> NADP + (R)-Hydroxydecanoyl-CoA  (cytosol)
   Genes: CP118955_1_1675

15. myristoyl-CoA:acetylCoA C-myristoyltransferase, EC 2.3.1.16, 2.3.1.9
   Acetyl-CoA + Myristoyl-CoA <-> CoA + 3-Oxopalmitoyl-CoA  (cytosol)
   Genes: CP118955_1_1578

16. Decanoyl-CoA:acetyl-CoA C-acyltransferase, EC 2.3.1.16, 2.3.1.9
   Acetyl-CoA + Decanoyl-CoA <-> CoA + 3-Oxododecanoyl-CoA  (cytosol)
   Genes: CP118955_1_1578

17. (R)-Hydroxyacyl-CoA:NADP oxidoreductase, EC 1.1.1.36
   H+ + NADPH + 3-Oxododecanoyl-CoA <-> NADP + (R)-3-Hydroxydodecanoyl-CoA  (cytosol)
   Genes: CP118955_1_1675

18. Hexanoyl-CoA:acetyl-CoA C-acyltransferase, EC 2.3.1.16, 2.3.1.9
   Acetyl-CoA + Hexanoyl-CoA <-> CoA + 3-Oxooctanoyl-CoA  (cytosol)
   Genes: CP118955_1_1578

19. (3R)-3-Hydroxyacyl-CoA:NADP+ oxidoreductase, EC 1.1.1.36
   H+ + NADPH + 3-Oxooctanoyl-CoA <-> NADP + (R)-Hydroxyoctanoyl-CoA  (cytosol)
   Genes: CP118955_1_1675

20. rxn03796, EC 2.3.1.16, 2.3.1.9
   CoA + Benzoyl acetyl-CoA <-> H+ + Acetyl-CoA + Benzoyl-CoA  (cytosol)
   Genes: CP118955_1_1578

21. Acyl-CoA:acetyl-CoA C-acyltransferase, EC 2.3.1.16, 2.3.1.9
   Acetyl-CoA + Acyl-CoA <-> CoA + 3-Oxoacyl-CoA  (cytosol)
   Genes: CP118955_1_1578

22. (3R)-3-Hydroxyacyl-CoA:NADP+ oxidoreductase, EC 1.1.1.36
   NADP + (R)-3-Hydroxyacyl-CoA <-> H+ + NADPH + 3-Oxoacyl-CoA  (cytosol)
   Genes: CP118955_1_1675

23. Lauroyl-CoA:acetyl-CoA C-acyltransferase, EC 2.3.1.16, 2.3.1.9
   Acetyl-CoA + Lauroyl-CoA <-> CoA + 3-Oxotetradecanoyl-CoA  (cytosol)
   Genes: CP118955_1_1578

24. (3R)-3-Hydroxyacyl-CoA:NADP+ oxidoreductase, EC 1.1.1.36
   H+ + NADPH + 3-Oxotetradecanoyl-CoA <-> NADP + (R)-3-hydroxytetradecanoyl-coa  (cytosol)
   Genes: CP118955_1_1675

25. rxn07681, EC 2.3.1.16, 2.3.1.9
   Acetyl-CoA + OPC6-CoA <-> CoA + 3-Oxo-OPC8-CoA  (cytosol)
   Genes: CP118955_1_1578

26. rxn07685, EC 2.3.1.16, 2.3.1.9
   Acetyl-CoA + OPC4-CoA <-> CoA + 3-Oxo-OPC6-CoA  (cytosol)
   Genes: CP118955_1_1578

27. rxn07689, EC 2.3.1.16, 2.3.1.9
   Acetyl-CoA + (+)-7-Isojasmonic acid CoA <-> CoA + 3-Oxo-OPC4-CoA  (cytosol)
   Genes: CP118955_1_1578

28. rxn07727, EC 2.3.1.16, 2.3.1.9
   Acetyl-CoA + (4Z,7Z,10Z,13Z,16Z,19Z)-Docosahexaenoyl-CoA <-> CoA + (6Z,9Z,12Z,15Z,18Z,21Z)-3-Oxotetracosahexa-6,9,12,15,18,21-enoyl-CoA  (cytosol)
   Genes: CP118955_1_1578

29. rxn07743, EC 2.3.1.16, 2.3.1.9
   Acetyl-CoA + (4Z,7Z,10Z,13Z,16Z)-Docosapentaenoyl-CoA <-> CoA + (6Z,9Z,12Z,15Z,18Z)-3-Oxotetracosapenta-6,9,12,15,18-enoyl-CoA  (cytosol)
   Genes: CP118955_1_1578

30. 7-methyl-3-oxo-6-octenoyl-CoA:acetyl-CoA C-acyltransferase, EC 2.3.1.16, 2.3.1.9
   CoA + 7-Methyl-3-oxo-6-octenoyl-CoA <-> Acetyl-CoA + 5-Methylhex-4-enoyl-CoA  (cytosol)
   Genes: CP118955_1_1578

31. 3-methylcrotonyl-CoA:acetyl-CoA C-acyltransferase, EC 2.3.1.16, 2.3.1.9
   CoA + 5-Methyl-3-oxo-4-hexenoyl-CoA <-> H+ + Acetyl-CoA + Dimethylacryloyl-CoA  (cytosol)
   Genes: CP118955_1_1578

32. acetyl-CoA C-acyltransferase, putative / 3-ketoacyl-CoA thiolase, putative, EC 2.3.1.16, 2.3.1.9
   CoA + 3alpha,7alpha-Dihydroxy-5beta-24-oxocholestanoyl-CoA -> Propionyl-CoA + Chenodeoxyglycocholoyl-CoA  (cytosol)
   Genes: CP118955_1_1578

33. 3-ketoacyl-CoA thiolase, EC 2.3.1.16, 2.3.1.9
   CoA + 3-Oxostearoyl-CoA -> H+ + Acetyl-CoA + Palmitoyl-CoA  (cytosol)
   Genes: CP118955_1_1578